guanosine nucleotides degradation III in an organism or community that the file does not name
Subsystem of filtered-Reactions.tbl (DriesClose/Validation-PaRMMoSaHN), a genome-scale metabolic model of an organism or community that the file does not name. It holds 12 reactions and 3 genes.

1. Adenosine:phosphate alpha-D-ribosyltransferase, EC 2.4.2.1
   Phosphate + Adenosine ⇌ Ribose 1-phosphate + Adenine  (cytosol)
   Genes: BPNJPA_00385

2. Deoxyadenosine:orthophosphate ribosyltransferase, EC 2.4.2.1
   Phosphate + Deoxyadenosine ⇌ Adenine + deoxyribose-1-phosphate  (cytosol)
   Genes: BPNJPA_00385

3. Deoxyguanosine:orthophosphate ribosyltransferase, EC 2.4.2.2, 2.4.2.4
   Phosphate + Deoxyguanosine ⇌ Guanine + deoxyribose-1-phosphate  (cytosol)
   Genes: BPNJPA_00385 or BPNJPA_00405

4. Guanine aminohydrolase, EC 3.5.4.3
   H+ + H2O + Guanine → NH3 + XAN  (cytosol)
   Genes: BPNJPA_10805

5. guanosine:phosphate alpha-D-ribosyltransferase, EC 2.4.2.1
   Phosphate + Guanosine ⇌ Ribose 1-phosphate + Guanine  (cytosol)
   Genes: BPNJPA_00385

6. inosine:phosphate alpha-D-ribosyltransferase, EC 2.4.2.1
   Phosphate + Inosine ⇌ Ribose 1-phosphate + HYXN  (cytosol)
   Genes: BPNJPA_00385

7. Deoxyinosine:orthophosphate ribosyltransferase, EC 2.4.2.2, 2.4.2.4
   Phosphate + Deoxyinosine ⇌ HYXN + deoxyribose-1-phosphate  (cytosol)
   Genes: BPNJPA_00385 or BPNJPA_00405

8. deoxyuridine:orthophosphate 2-deoxy-D-ribosyltransferase, EC 2.4.2.2, 2.4.2.4
   Phosphate + Deoxyuridine ⇌ Uracil + deoxyribose-1-phosphate  (cytosol)
   Genes: BPNJPA_00385 or BPNJPA_00405

9. purine-nucleoside:phosphate ribosyltransferase, EC 2.4.2.1
   Phosphate + Nebularine ⇌ Ribose 1-phosphate + Purine  (cytosol)
   Genes: BPNJPA_00385

10. N-Ribosylnicotinamide:orthophosphate ribosyltransferase, EC 2.4.2.1
   Phosphate + N-Ribosylnicotinamide → H+ + Ribose 1-phosphate + Nicotinamide  (cytosol)
   Genes: BPNJPA_00385

11. Nicotinate D-ribonucleoside:orthophosphate ribosyltransferase, EC 2.4.2.1
   Phosphate + Nicotinate D-ribonucleoside → H+ + Ribose 1-phosphate + Niacin  (cytosol)
   Genes: BPNJPA_00385

12. Xanthosine:orthophosphate ribosyltransferase, EC 2.4.2.1
   Phosphate + Xanthosine → Ribose 1-phosphate + XAN  (cytosol)
   Genes: BPNJPA_00385